Pentose phosphate pathway in Streptococcus mutans T4
Subsystem of AGORA2 Streptococcus mutans T4, a genome-scale metabolic model of Streptococcus mutans T4, version 2.01. It holds 13 reactions and 15 genes.

- Sedoheptulose + ATP ⇌ Sedoheptulose 1-phosphate + ADP + H+ in the cytosol. ATP:Sedoheptulose 1-Phosphotransferase (EC 2.7.1.3), encoded by SMU63_RS06670. KEGG R03819.
- alpha-D-Ribose 1-phosphate ⇌ alpha-D-Ribose 5-phosphate in the cytosol. Phosphopentomutase (EC 5.4.2.-, 5.4.2.2, 5.4.2.7), encoded by I6L88_RS03340 or SMU63_RS06295. MetaNetX MNXR103115.
- ATP + alpha-D-Ribose 5-phosphate ⇌ AMP + H+ + 5-Phospho-alpha-D-ribose 1-diphosphate in the cytosol. Phosphoribosylpyrophosphate Synthetase (EC 2.7.6.1), encoded by SMU63_RS08895 or SMU63_RS00815. MetaNetX MNXR103215.
- alpha-D-Ribose 5-phosphate ⇌ D-ribulose 5-phosphate(2-) in the cytosol. Ribose-5-Phosphate Isomerase (EC 5.3.1.6), encoded by 857132.3.642_39.peg. MetaNetX MNXR104084.
- D-ribulose 5-phosphate(2-) ⇌ D-xylulose 5-phosphate(2-) in the cytosol. Ribulose 5-Phosphate 3-Epimerase (EC 5.1.3.1), encoded by (WP_002270334.1 or SMU63_RS07085) or (WP_002267185.1 or SMU63_RS02915). KEGG R01529; MetaNetX MNXR104083.
- alpha-D-Ribose 5-phosphate + D-xylulose 5-phosphate(2-) ⇌ Glyceraldehyde 3-phosphate + Sedoheptulose 7-phosphate in the cytosol. Transketolase (EC 2.2.1.1), encoded by 857132.3.860_42.peg. MetaNetX MNXR104868.
- 2-deoxy-D-ribose 5-phosphate(2-) ⇌ Acetaldehyde + Glyceraldehyde 3-phosphate in the cytosol. 2-Deoxy-D-ribose-5-phosphate acetaldehyde-lyase (EC 4.1.2.4), encoded by SMU63_RS06685. MetaNetX MNXR50871.
- D-Erythrose 4-phosphate + D-xylulose 5-phosphate(2-) ⇌ D-Fructose 6-phosphate + Glyceraldehyde 3-phosphate in the cytosol. Transketolase (EC 2.2.1.1), encoded by 857132.3.860_42.peg. KEGG R01830; MetaNetX MNXR104869.
- ATP + Sedoheptulose 7-phosphate → ADP + H+ + Sedoheptulose 1,7-bisphosphate in the cytosol. ATPSedoheptulose 7-phosphate 1-phosphotransferase (EC 2.7.1.11), encoded by SMU63_RS06390. MetaNetX MNXR4174.
- Sedoheptulose 1,7-bisphosphate ⇌ Dihydroxyacetone phosphate + D-Erythrose 4-phosphate in the cytosol. Sedoheptulose 1,7-bisphosphate D-glyceraldehyde-3-phosphate-lyase (EC 4.1.2.13), encoded by SMU63_RS03590 or SMU63_RS00500. MetaNetX MNXR2186.
- NAD+ + xylitol ⇌ H+ + NADH + D-xylulose in the cytosol. Xylitol Dehydrogenase (D-Xyulose-Forming) (EC 1.1.1.9), no gene assigned. MetaNetX MNXR84426.
- ATP + D-xylulose → ADP + H+ + D-xylulose 5-phosphate(2-) in the cytosol. Xylulokinase (EC 2.7.1.17), no gene assigned. KEGG R01639; MetaNetX MNXR105255.
- 2-Deoxy-D-ribose 1-phosphate ⇌ 2-deoxy-D-ribose 5-phosphate(2-) in the cytosol. 2-Deoxy-D-Ribose 1-Phosphate 1, 5-Phosphomutase Ec:5.4.2.7, encoded by SMU63_RS06295 or I6L88_RS03340. MetaNetX MNXR4396.